Terpenoid backbone biosynthesis - Mycobacterium leprae Br4923
KEGG pathway mlb00900
Organism: Mycobacterium leprae Br4923 (Prokaryotes > Bacteria > Actinomycetota > Mycobacterium)
The steps and any description are KEGG's general ones. This genome's genes are matched to them by orthology.
Class: Metabolism > Metabolism of terpenoids and polyketides

Terpenoids, also known as isoprenoids, are a large class of natural products consisting of isoprene (C5) units. There are two biosynthetic pathways, the mevalonate pathway and the non-mevalonate pathway or the MEP/DOXP pathway, for the terpenoid building blocks: isopentenyl diphosphate (IPP) and dimethylallyl diphosphate (DMAPP). The action of prenyltransferases then generates higher-order building blocks: geranyl diphosphate (GPP), farsenyl diphosphate (FPP), and geranylgeranyl diphosphate (GGPP), which are the precursors of monoterpenoids (C10), sesquiterpenoids (C15), and diterpenoids (C20), respectively. Condensation of these building blocks gives rise to the precursors of sterols (C30) and carotenoids (C40). The MEP/DOXP pathway is absent in higher animals and fungi, but in green plants the MEP/DOXP and mevalonate pathways co-exist in separate cellular compartments. The MEP/DOXP pathway, operating in the plastids, is responsible for the formation of essential oil monoterpenes and linalyl acetate, some sesquiterpenes, diterpenes, and carotenoids and phytol. The mevalonate pathway, operating in the cytosol, gives rise to triterpenes, sterols, and most sesquiterpenes.

C5 isoprenoid biosynthesis, non-mevalonate pathway (module M00096, partly present):
1. D-Glyceraldehyde 3-phosphate + Pyruvate <=> 1-Deoxy-D-xylulose 5-phosphate. Pyruvate + D-Glyceraldehyde 3-phosphate <=> 1-Deoxy-D-xylulose 5-phosphate + CO2 (R05636, EC 2.2.1.7). Catalysed by 1-deoxy-D-xylulose-5-phosphate synthase: dxs (MLBr01038).
2. 1-Deoxy-D-xylulose 5-phosphate => 2-C-Methyl-D-erythritol 4-phosphate. 2-C-Methyl-D-erythritol 4-phosphate + NADP+ <=> 1-Deoxy-D-xylulose 5-phosphate + NADPH + H+ (R05688, EC 1.1.1.267). Catalysed by 1-deoxy-D-xylulose-5-phosphate reductoisomerase: MLBr01583.
3. 2-C-Methyl-D-erythritol 4-phosphate => 4-(Cytidine 5'-diphospho)-2-C-methyl-D-erythritol. 2-C-Methyl-D-erythritol 4-phosphate + CTP <=> 4-(Cytidine 5'-diphospho)-2-C-methyl-D-erythritol + Diphosphate (R05633, EC 2.7.7.60). Catalysed by 2-C-methyl-D-erythritol 4-phosphate cytidylyltransferase: MLBr00321.
4. 4-(Cytidine 5'-diphospho)-2-C-methyl-D-erythritol => 2-Phospho-4-(cytidine 5'-diphospho)-2-C-methyl-D-erythritol. 4-(Cytidine 5'-diphospho)-2-C-methyl-D-erythritol + ATP <=> 2-Phospho-4-(cytidine 5'-diphospho)-2-C-methyl-D-erythritol + ADP (R05634, EC 2.7.1.148). Catalysed by 4-diphosphocytidyl-2-C-methyl-D-erythritol kinase: MLBr00242.
5. 2-Phospho-4-(cytidine 5'-diphospho)-2-C-methyl-D-erythritol => 2-C-Methyl-D-erythritol 2,4-cyclodiphosphate. 2-Phospho-4-(cytidine 5'-diphospho)-2-C-methyl-D-erythritol <=> 2-C-Methyl-D-erythritol 2,4-cyclodiphosphate + CMP (R05637, EC 4.6.1.12). Catalysed by 2-C-methyl-D-erythritol 2,4-cyclodiphosphate synthase: MLBr00322.
6. 2-C-Methyl-D-erythritol 2,4-cyclodiphosphate => 1-Hydroxy-2-methyl-2-butenyl 4-diphosphate. 2-C-Methyl-D-erythritol 2,4-cyclodiphosphate + 2 Reduced ferredoxin <=> 1-Hydroxy-2-methyl-2-butenyl 4-diphosphate + H2O + 2 Oxidized ferredoxin (R08689, EC 1.17.7.1). Catalysed by (E)-4-hydroxy-3-methylbut-2-enyl-diphosphate synthase: gcpE (MLBr01581). Alternatively: 1-Hydroxy-2-methyl-2-butenyl 4-diphosphate + H2O + Oxidized flavodoxin <=> 2-C-Methyl-D-erythritol 2,4-cyclodiphosphate + Reduced flavodoxin (R10859, EC 1.17.7.3). Catalysed by (E)-4-hydroxy-3-methylbut-2-enyl-diphosphate synthase: gcpE.
7. 1-Hydroxy-2-methyl-2-butenyl 4-diphosphate => Isopentenyl diphosphate. 1-Hydroxy-2-methyl-2-butenyl 4-diphosphate + 2 Reduced ferredoxin + 2 H+ <=> Isopentenyl diphosphate + 2 Oxidized ferredoxin + H2O (R05884, EC 1.17.7.4). Catalysed by 4-hydroxy-3-methylbut-2-en-1-yl diphosphate reductase: lytB2 (MLBr01938).
8. Isopentenyl diphosphate <=> Dimethylallyl diphosphate. Reaction R01123. No gene is listed for this step.

Further reactions:
- Acetyl-CoA <=> Acetoacetyl-CoA. 2 Acetyl-CoA <=> CoA + Acetoacetyl-CoA (R00238, EC 2.3.1.9). Catalysed by acetyl-CoA C-acetyltransferase: fadA4 (MLBr01158), fadA (MLBr02162), fadA2 (MLBr02564).
- Geranyl diphosphate + Isopentenyl diphosphate => 2-cis,6-trans-Farnesyl diphosphate. Geranyl diphosphate + Isopentenyl diphosphate <=> 2-cis,6-trans-Farnesyl diphosphate + Diphosphate (R08528, EC 2.5.1.68). Catalysed by short-chain Z-isoprenyl diphosphate synthase: MLBr02467.
- 2-cis,6-trans-Farnesyl diphosphate => trans,octacis-Decaprenyl diphosphate. 2-cis,6-trans-Farnesyl diphosphate + 7 Isopentenyl diphosphate <=> trans,octacis-Decaprenyl diphosphate + 7 Diphosphate (R09244, EC 2.5.1.86). Catalysed by trans,polycis-decaprenyl diphosphate synthase: MLBr00634.
- 1-Hydroxy-2-methyl-2-butenyl 4-diphosphate => Dimethylallyl diphosphate. Dimethylallyl diphosphate + 2 Oxidized ferredoxin + H2O <=> 1-Hydroxy-2-methyl-2-butenyl 4-diphosphate + 2 Reduced ferredoxin + 2 H+ (R08210, EC 1.17.7.4). Catalysed by 4-hydroxy-3-methylbut-2-en-1-yl diphosphate reductase: lytB2.

Compounds on the reference map, across all species:
Pyruvate; Acetyl-CoA; D-Glyceraldehyde 3-phosphate; Isopentenyl diphosphate; Dimethylallyl diphosphate; Acetoacetyl-CoA; Geranyl diphosphate; Geranylgeranyl diphosphate; (S)-3-Hydroxy-3-methylglutaryl-CoA; (R)-Mevalonate; trans,trans-Farnesyl diphosphate; (R)-5-Phosphomevalonate; (2E,6E)-Farnesol; (R)-5-Diphosphomevalonate; all-trans-Hexaprenyl diphosphate; cis-1,4-Polyisoprene; 2-trans,6-trans-Farnesal; all-trans-Nonaprenyl diphosphate; all-trans-Octaprenyl diphosphate; all-trans-Heptaprenyl diphosphate; Protein C-terminal S-farnesyl-L-cysteine; di-trans,poly-cis-Undecaprenyl diphosphate; Protein C-terminal S-farnesyl-L-cysteine methyl ester; Phytyl diphosphate; ditrans,polycis-Polyprenyl diphosphate; Polyprenol; 2-C-Methyl-D-erythritol 4-phosphate; 4-(Cytidine 5'-diphospho)-2-C-methyl-D-erythritol; 2-Phospho-4-(cytidine 5'-diphospho)-2-C-methyl-D-erythritol; 1-Deoxy-D-xylulose 5-phosphate; 2-C-Methyl-D-erythritol 2,4-cyclodiphosphate; 1-Hydroxy-2-methyl-2-butenyl 4-diphosphate; Isoprene; 2-cis,6-trans-Farnesyl diphosphate; all-trans-Decaprenyl diphosphate; trans,octacis-Decaprenyl diphosphate; Farnesylcysteine; 2-cis,6-cis-Farnesyl diphosphate; tritrans,heptacis-Undecaprenyl diphosphate; trans,polycis-Polyprenyl diphosphate; S-Farnesyl protein; trans,trans-Farnesyl phosphate; Isopentenyl phosphate; (R)-Mevalonate 3-phosphate; (R)-Mevalonate 3,5-bisphosphate; trans-Anhydromevalonate 5-phosphate

Related pathways:
- Glycolysis / Gluconeogenesis; Ubiquinone and other terpenoid-quinone biosynthesis; Cysteine and methionine metabolism
